Pathway: Nitrogen cycle - Streptomyces longhuiensis
KEGG pathway slon01310
Organism: Streptomyces longhuiensis (Prokaryotes > Bacteria > Actinomycetota > Streptomyces)
Genes are placed on KEGG's reference pathway by orthology. The organism may not use every step.
Class: Pathway map

This map is essentially the same as map00910 Nitrogen metabolism, but an emphasis here is how chemical compounds are transformed as a biogeochemical cycle and how different microorganisms are involved in specific transformation processes represented by KEGG module M numbers. They include: nitrogen fixation of converting atmospheric nitrogen to ammonia by diazotrophs, such as Rhizobium and Klebsiella, nitrification or oxidation of ammonia to nitrite and nitrate by denitrifying bacteria, such as Nitrosospira, denitrification or reduction of nitrate ultimately to molecular nitrogen by denitrifying bacteria, such as Pseudomonas, dissimilatory nitrate reduction from nitrate to ammonia by many bacteria including Enterobacteria, and annamox or anaerobic ammonium oxidation for conversion of nitrite and ammonium ion directly to molecular nitrogen by certain Planctomycetota. In the nitrogen cycle, eukaryotes are involved only in the energy-consuming assimilatory nitrate reduction. More details of organism groups responsible for each transformation step can be viewed from Taxonomy mapping.

## Assimilatory nitrate reduction, nitrate => ammonia (module M00531, partly present)
(1) Nitrate => Nitrite. Nitrite + Acceptor + H2O <=> Nitrate + Reduced acceptor (R00798, EC 1.7.99.-). Catalysed by assimilatory nitrate reductase electron transfer subunit: LGI35_16385; assimilatory nitrate reductase catalytic subunit: LGI35_05485, LGI35_16350.
(2) Nitrite => Ammonia. Ammonia + 3 NAD+ + 2 H2O <=> Nitrite + 3 NADH + 3 H+ (R00787, EC 1.7.1.15). Catalysed by nitrite reductase (NADH) large subunit: nirB (LGI35_16390); nitrite reductase (NADH) small subunit: nirD (LGI35_16395).
